One subsystem of Path2Models BMID000000141796, a genome-scale metabolic model of Desulfococcus oleovorans (strain DSM 6200 / Hxd3): 6 reactions and 11 genes.
The model assigns no subsystems; reactions are grouped by the KEGG pathway of their KEGG reaction, so a group may be only a fragment of its pathway. Arrows are two-way because the pipeline did not curate directions.

1. R03898, EC 4.2.1.35
   H2O + citraconate(2-) <=> D-erythro-3-methylmalate(2-)  (intracellular)
   Genes: Dole_3158 or Dole_3159

2. (2R,3S)-3-methylmalate:NAD+ oxidoreductase, EC 1.1.1.85, 1.1.1.n5
   NADH(2-) + CO(2) + 2-oxobutanoate <=> D-erythro-3-methylmalate(2-) + NAD(+)  (intracellular)
   Genes: Dole_2219

3. (R)-2-Methylmalate hydro-lyase, EC 4.2.1.35
   H2O + citraconate(2-) <=> D-citramalate(2-)  (intracellular)
   Genes: Dole_3158 or Dole_3159

4. pyruvate:pyruvate acetaldehydetransferase (decarboxylating), EC 2.2.1.6, 4.1.3.18
   H(+) + 2 pyruvate <=> CO(2) + 2-acetyllactate  (intracellular)
   Genes: Dole_1326 or Dole_2037 or Dole_2038 or MetaCyc_GHF3_2067_MONOMER

5. 2-Acetolactate carboxy-lyase, EC 4.1.1.5
   H(+) + 2-acetyllactate <=> CO(2) + (R)-acetoin  (intracellular)
   Genes: Dole_2293 or MetaCyc_GHF3_2327_MONOMER

6. Itaconate:CoA ligase (ADP-forming), EC 6.2.1.5
   CoA + itaconate(2-) + ATP <=> itaconyl-CoA(5-) + ADP + phosphate  (intracellular)
   Genes: Dole_0073 or Dole_0074

Subsystem: C5-Branched dibasic acid metabolism